One subsystem of AGORA2 Lactobacillus reuteri I5007, a genome-scale metabolic model of Lactobacillus reuteri I5007, version 2.01: 5 reactions and 16 genes.
Reactions are grouped by the subsystem they have in other AGORA2 strains.

1. 3, 4-Dihydroxyphenylethyleneglycol:NAD+ Oxidoreductase, EC 1.1.1.1
   3,4-Dihydroxymandelaldehyde + H+ + NADH <-> 3,4-Dihydroxyphenylethyleneglycol + NAD+  (cytoplasm)
   Genes: WP_016496568.1 or LRI_RS02045 or WP_003675082.1 or LRI_RS10140 or LRI_RS08145 or WP_003665087.1 or LRI_RS02315

2. 3-Maleylpyruvate cis-trans-isomerase
   Maleylpyruvate <-> 3-Fumarylpyruvate  (cytoplasm)
   Genes: WP_003675786.1

3. ATP:[protein]-L-tyrosine O-phosphotransferase (receptor-type)
   ATP + H+ + Protein tyrosine <-> Protein Tyrosine Phosphate + ADP  (cytoplasm)
   Genes: WP_041821694.1 or WP_003664437.1

4. L tyrosine phenol lyase deaminating pyruvate forming, EC 4.1.99.19
   H2O + L-tyrosine -> Ammonium + Phenol + Pyruvate  (cytoplasm)

5. Tyrosine Transaminase, EC 2.6.1.1, 2.6.1.5, 2.6.1.57, 2.6.1.9
   2-Oxoglutarate + L-tyrosine <-> 3-(4-hydroxyphenyl)pyruvate + L-glutamate  (cytoplasm)
   Genes: 1340495.3.1632_21.peg or 1340495.3.1878_21.peg or 1340495.3.1879_21.peg or 1340495.3.51_18.peg or 1340495.3.595_21.peg or 1340495.3.769_18.peg

Genes: WP_016496568.1, LRI_RS02045, WP_003675082.1, LRI_RS10140, LRI_RS08145, WP_003665087.1, LRI_RS02315, WP_003675786.1, WP_041821694.1, WP_003664437.1, 1340495.3.1632_21.peg, 1340495.3.1878_21.peg, 1340495.3.1879_21.peg, 1340495.3.51_18.peg, 1340495.3.595_21.peg, 1340495.3.769_18.peg

Subsystem: Tyrosine metabolism